glycine betaine degradation III in Isoalcanivorax pacificus
Subsystem of Alcanivorax-pacificus (paromita98/RECONSTRUCTION-OF-GENOME-SCALE-METABOLIC-MODEL), a genome-scale metabolic model of Isoalcanivorax pacificus. It holds 5 reactions and 1 gene.

1. L-serine ammonia-lyase (rxn00165_c0), EC 4.3.1.19, 4.2.1.16
   L-Serine -> NH3 + Pyruvate  (cytosol)
   KEGG R00220, R00223; MetaNetX MNXR104339

2. L-Serine hydro-lyase (deaminating) (rxn00426_c0), EC 4.3.1.17, 4.2.1.13
   L-Serine <-> H2O + Dehydroalanine  (cytosol)
   KEGG R00590; MetaNetX MNXR104344

3. 2-Aminoacrylate aminohydrolase (rxn14245_c0), EC 4.3.1.17, 4.2.1.13
   H2O + Dehydroalanine -> NH3 + Pyruvate  (cytosol)
   KEGG R08698; MetaNetX MNXR94778

4. 5,10-Methylenetetrahydrofolate:glycine hydroxymethyltransferase (rxn00692_c0), EC 2.1.2.1
   H2O + Glycine + 5-10-Methylenetetrahydrofolate <-> L-Serine + Tetrahydrofolate  (cytosol)
   Genes: NZ_CP004387_1_3508353_3507109
   KEGG R00945; MetaNetX MNXR100142

5. 5,10-methylenetetrahydromethanopterin:glycine hydroxymethyltransferase (rxn15964_c0), EC 2.1.2.1
   L-Serine + H4MPT -> H2O + Glycine + 5,10-Methylenetetrahydromethanopterin  (cytosol)
   Genes: NZ_CP004387_1_3508353_3507109 Closed in the default model.